Alternate Carbon and Nitrogen source, D Amino acids Metabolism in an organism or community that the file does not name
Subsystem of SRR9205976.asm1 (Gibbons-Lab/2021_microbiome_course_data), a genome-scale metabolic model of an organism or community that the file does not name. It holds 3 reactions and 1 gene.
The model file names no subsystems; reactions are grouped by the subsystem or pathway that their identifiers have in BiGG, VMH, KEGG or MetaCyc, so a group may be only a fragment of its pathway.

- L-Cysteine ⇌ D-Cysteine in the cytosol. Cysteine racemase, encoded by k141_33_41.
- L-Methionine ⇌ D-Methionine in the cytosol. Methionine racemase, encoded by k141_33_41.
- Flavin adenine dinucleotide oxidized + H2O + D-Methionine → 2-keto-4-methylthiobutyrate + Flavin adenine dinucleotide reduced + Ammonium in the cytosol. D Amino acid dehydrogenase  D met, no gene assigned.